One subsystem of AGORA2 Mycobacterium abscessus 3A 0122 R, a genome-scale metabolic model of Mycobacterium abscessus 3A 0122 R, version 2.01: 11 reactions and 12 genes.
Reactions are grouped by the subsystem they have in other AGORA2 strains.

1. 4-hydroxy-tetrahydrodipicolinate synthase
   L-Aspartate 4-semialdehyde + Pyruvate <=> 4-hydroxy-tetrahydrodipicolinate + H2O + H+  (cytoplasm)
   Genes: 1001715.3.3166.peg or 1001715.3.3485.peg

2. 4-hydroxy-tetrahydrodipicolinate reductase
   4-hydroxy-tetrahydrodipicolinate + H+ + NADH <=> H2O + NAD+ + 2,3,4,5-Tetrahydrodipicolinate  (cytoplasm)
   Genes: 1001715.3.3177.peg

3. tetrahydrodipicolinate succinylase, EC 2.3.1.117
   H2O + Succinyl-CoA + 2,3,4,5-Tetrahydrodipicolinate => CoA + N-Succinyl-2-L-amino-6-oxoheptanedioate  (cytoplasm)
   Genes: 1001715.3.1324.peg

4. succinyldiaminopimelate transaminase, EC 2.6.1.17
   2-Oxoglutarate + N-Succinyl-LL-2,6-diaminoheptanedioate <=> L-glutamate + N-Succinyl-2-L-amino-6-oxoheptanedioate  (cytoplasm)
   Genes: 1001715.3.1317_9.peg

5. Acetyl-L,L-diaminopimelate aminotransferase, EC 2.6.1.-
   2-Oxoglutarate + N6-Acetyl-LL-2,6-diaminoheptanedioate <=> N Acetyl L 2 amino 6 oxopimelate + L-glutamate  (cytoplasm)
   Genes: 1001715.3.5047.peg

6. N-acetyl-L,L-diaminopimelate deacetylase, EC 3.5.1.47
   H2O + N6-Acetyl-LL-2,6-diaminoheptanedioate <=> LL-2,6-Diaminoheptanedioate + Acetate  (cytoplasm)
   Genes: 1001715.3.3123_17.peg

7. diaminopimelate epimerase, EC 5.1.1.7
   LL-2,6-Diaminoheptanedioate <=> meso-2,6-Diaminoheptanedioate  (cytoplasm)
   Genes: HJ87_RS10125

8. L-Lysine:oxygen 2-oxidoreductase (decarboxylating)
   L-lysine + O2 => 5-Aminopentanamide + CO2 + H2O  (cytoplasm)
   Genes: HJ87_RS20795

9. 5-Aminopentanamide amidohydrolase, EC 3.5.1.30
   5-Aminopentanamide + H2O => 5-Aminopentanoate + Ammonium  (cytoplasm)
   Genes: HJ87_RS20790

10. lysine decarboxylase, EC 4.1.1.18
   H+ + L-lysine => 1,5-Diaminopentane + CO2  (cytoplasm)
   Genes: HJ87_RS12855

11. succinyl-diaminopimelate desuccinylase, EC 3.5.1.18
   H2O + N-Succinyl-LL-2,6-diaminoheptanedioate => LL-2,6-Diaminoheptanedioate + Succinate  (cytoplasm)
   Genes: 1001715.3.1325.peg

Subsystem: Lysine metabolism